Homologous recombination - Allobosea sp. F3-2
KEGG pathway bof03440
Organism: Allobosea sp. F3-2 (Prokaryotes > Bacteria > Alphaproteobacteria > Allobosea)
Genes are placed on KEGG's reference pathway by orthology. The organism may not use every step.
Class: Genetic Information Processing > Replication and repair

Genes:
- recJ (FQV39_08225): single-stranded-DNA-specific exonuclease RecJ [K07462; EC 3.1.-.-]
- ssb (FQV39_03915): single-stranded DNA-binding protein [K03111]
- recF (FQV39_18520): DNA replication/repair protein RecF [K03629]
- recO (FQV39_08645): DNA repair protein RecO [K03584]
- recR (FQV39_19200): recombination protein RecR [K06187]
- recA (FQV39_29570): recombinase RecA [K03553]
- polA (FQV39_18780): DNA polymerase I [K02335; EC 2.7.7.7]
- ruvA (FQV39_25940): Holliday junction branch migration protein RuvA [K03550]
- ruvB (FQV39_25930): Holliday junction branch migration DNA helicase RuvB [K03551; EC 5.6.2.4]
- ruvC (FQV39_25945): crossover junction endodeoxyribonuclease RuvC [K01159; EC 3.1.21.10]
- recG (FQV39_03505): ATP-dependent DNA helicase RecG [K03655; EC 5.6.2.4]
- dnaE (FQV39_02245): DNA polymerase III subunit alpha [K02337; EC 2.7.7.7]
- FQV39_31465: hypothetical protein [K02337; EC 2.7.7.7]
- dnaN (FQV39_28595): DNA polymerase III subunit beta [K02338; EC 2.7.7.7]
- FQV39_18515: DNA polymerase III subunit beta [K02338; EC 2.7.7.7]
- FQV39_19210: DNA polymerase III subunit gamma/tau [K02343; EC 2.7.7.7]
- holA (FQV39_19755): DNA polymerase III subunit delta [K02340; EC 2.7.7.7]
- FQV39_02995: DNA polymerase III subunit delta' [K02341; EC 2.7.7.7]
- FQV39_30045: 3'-5' exonuclease [K02342; EC 2.7.7.7]
- FQV39_07760: 3'-5' exonuclease [K02342; EC 2.7.7.7]
- dnaQ (FQV39_19690): DNA polymerase III subunit epsilon [K02342; EC 2.7.7.7]
- FQV39_02200: DNA polymerase III subunit chi [K02339; EC 2.7.7.7]
- FQV39_17445: primosomal protein N' [K04066; EC 5.6.2.4]
